One subsystem of AGORA2 Salmonella enterica subsp enterica serovar Agona str 02 O 05, a genome-scale metabolic model of Salmonella enterica subsp enterica serovar Agona str 02 O 05, version 2.01: 3 reactions and 2 genes.

- 3-Hydroxy-OPC4-CoA + NAD+ ⇌ 3-Oxo-OPC4-CoA + H+ + NADH in the cytosol. 3-Hydroxy-OPC4-CoA :NAD+ Oxidoreductase, encoded by SA02_RS18515 or SA02_RS13465.
- 3-Hydroxy-OPC6-CoA + NAD+ ⇌ 3-Oxo-OPC6-CoA + H+ + NADH in the cytosol. 3-Hydroxy-OPC6-CoA:NAD+ Oxidoreductase, encoded by SA02_RS13465 or SA02_RS18515.
- 3-Hydroxy-OPC8-CoA + NAD+ ⇌ 3-Oxo-OPC8-CoA + H+ + NADH in the cytosol. 3-Hydroxy-OPC8-CoA:NAD+ Oxidoreductase, encoded by SA02_RS18515 or SA02_RS13465.

Subsystem: Fatty acid biosynthesis